One subsystem of KBase model GCF_000819445.1, a genome-scale metabolic model of Corynebacterium humireducens NBRC 106098 = DSM 45392: 9 reactions and 7 genes.
The model file names no subsystems; reactions are grouped by the subsystem or pathway that their identifiers have in BiGG, VMH, KEGG or MetaCyc, so a group may be only a fragment of its pathway.

1. (S)-2-Aceto-2-hydroxybutanoate:NADP+ oxidoreductase (isomerizing), EC 1.1.1.86, 5.4.99.3
   2-Aceto-2-hydroxybutanoate ⇌ (R)-3-Hydroxy-3-methyl-2-oxopentanoate  (cytosol)
   Genes: B842_RS05800

2. (R)-2,3-Dihydroxy-3-methylpentanoate:NADP+ oxidoreductase (isomerizing), EC 1.1.1.86
   NADP + 2,3-Dihydroxy-3-methylvalerate ⇌ NADPH + H+ + (R)-3-Hydroxy-3-methyl-2-oxopentanoate  (cytosol)
   Genes: B842_RS05800

3. L-Valine:pyruvate aminotransferase, EC 2.6.1.66
   Pyruvate + L-Valine ⇌ L-Alanine + 3-Methyl-2-oxobutanoate  (cytosol)
   Genes: B842_RS11145

4. acetyl-CoA:3-methyl-2-oxobutanoate C-acetyltransferase (thioester-hydrolysing, carboxymethyl-forming), EC 2.3.3.13, 4.1.3.12
   H2O + Acetyl-CoA + 3-Methyl-2-oxobutanoate → CoA + H+ + 2-Isopropylmalate  (cytosol)
   Genes: B842_RS00930

5. 2-Isopropylmalate hydro-lyase, EC 4.2.1.33
   2-Isopropylmalate ⇌ H2O + 2-Isopropylmaleate  (cytosol)
   Genes: B842_RS05945 or B842_RS05940 or (B842_RS05940 and B842_RS05945)

6. 3-Isopropylmalate hydro-lyase, EC 4.2.1.33
   3-Isopropylmalate ⇌ H2O + 2-Isopropylmaleate  (cytosol)
   Genes: B842_RS05945 or B842_RS05940 or (B842_RS05940 and B842_RS05945)

7. 3-Isopropylmalate:NAD+ oxidoreductase, EC 1.1.1.85
   NAD + 3-Isopropylmalate ⇌ NADH + H+ + 2-isopropyl-3-oxosuccinate  (cytosol)
   Genes: B842_RS05850

8. (R)-2,3-Dihydroxy-3-methylpentanoate hydro-lyase, EC 4.2.1.9
   2,3-Dihydroxy-3-methylvalerate → H2O + 3MOP  (cytosol)
   Genes: B842_RS05775

9. (R)-2,3-Dihydroxy-3-methylbutanoate:NADP+ oxidoreductase (isomerizing), EC 1.1.1.86
   NADP + 2,3-Dihydroxy-isovalerate ⇌ NADPH + H+ + 2-Oxo-3-hydroxyisovalerate  (cytosol)
   Genes: B842_RS05800

Subsystem: Valine, leucine and isoleucine biosynthesis